AGORA2 Campylobacter coli 90 3: Glycerophospholipid metabolism
Organism: Campylobacter coli 90 3
138 reactions and 35 genes.

reaction | equation | compartment | EC | gene rule | PMID
S-adenosylhomocysteine nucleosidase | S-Adenosyl-L-homocysteine + H2O => Adenine + S-Ribosyl-L-homocysteine | cytosol | 3.2.2.9 | - | -
14-methyl-hexa-decanoyl-ACP[acyl-carrier-protein] transferase | 14-methyl-hexa-decanoyl-ACP + CoA <=> acyl carrier protein + fa12coa,Anteiso-C17:0 CoA Anteisoheptadecanoyl-CoA | cytosol | 2.3.1.180 | CCO10_RS00510 or WP_002785051.1 | -
2-methylbutanoyl-CoA[acyl-carrier-protein] transferase | 2-methylbutanoyl-CoA(4-) + acyl carrier protein <=> 2-methylbutanoyl-ACP,2-methylbutyryl-ACP + CoA | cytosol | 2.3.1.180 | CCO10_RS00510 or WP_002785051.1 | -
12-methyl-tetra-decanoyl-ACP[acyl-carrier-protein] transferase | 12-methyl-tetra-decanoyl-ACP + CoA <=> acyl carrier protein + fa4coa,Anteiso-C15:0 CoA Anteisopentadecanoyl-CoA | cytosol | 2.3.1.180 | CCO10_RS00510 or WP_002785051.1 | -
2-methylpropionyl-CoA[acyl-carrier-protein] transferase | acyl carrier protein + isobutyryl-CoA(4-) <=> 2-methylpropionyl-ACP,isobutyryl-ACP + CoA | cytosol | 2.3.1.180 | CCO10_RS00510 or WP_002785051.1 | -
14-methyl-pentadecanoyl-ACP[acyl-carrier-protein] transferase | 14-methyl-pentadecanoyl-ACP + CoA <=> acyl carrier protein + fa6coa,Iso-C16:0 CoA Isohexadecanoyl-CoA | cytosol | 2.3.1.180 | WP_002785051.1 or CCO10_RS00510 | -
15-methyl-hexa-decanoyl-ACP[acyl-carrier-protein] transferase | 15-methyl-hexa-decanoyl-ACP + CoA <=> acyl carrier protein + fa11coa, Iso-C17:0 CoA Isoheptadecanoyl-CoA | cytosol | 2.3.1.180 | WP_002785051.1 or CCO10_RS00510 | -
13-methyl-tetra-decanoyl-ACP[acyl-carrier-protein] transferase | 13-methyl-tetra-decanoyl-ACP + CoA <=> acyl carrier protein + fa3coa,Iso-C15:0 CoA Isopentadecanoyl-CoA | cytosol | 2.3.1.180 | CCO10_RS00510 or WP_002785051.1 | -
12-methyl-tridecanoyl-ACP[acyl-carrier-protein] transferase | 12-methyl-tridecanoyl-ACP + CoA <=> acyl carrier protein + fa1coa,Iso-C14:0 CoA Isotetradecanoyl-CoA | cytosol | 2.3.1.180 | WP_002785051.1 or CCO10_RS00510 | -
3-methylbutanoyl-CoA[acyl-carrier-protein] transferase | acyl carrier protein + Isovaleryl-CoA <=> 3-methylbutanoyl-ACP,isovaleryl-ACP + CoA | cytosol | 2.3.1.180 | WP_002785051.1 or CCO10_RS00510 | -
Malonyl CoAacyl carrier protein S malonyltransferase | acyl carrier protein + Malonyl-CoA => CoA + Malonyl-[acyl-carrier protein] | cytosol | - | WP_002785051.1 or CCO10_RS00510 | -
hexadecanoyl-ACP[acyl-carrier-protein] transferase | CoA + Palmitoyl-ACP (n-C16:0ACP) <=> acyl carrier protein + Palmitoyl-CoA (n-C16:0CoA) | cytosol | 2.3.1.180 | WP_002785051.1 or CCO10_RS00510 | -
stearyl-ACP[acyl-carrier-protein] transferase | CoA + Octadecanoyl-ACP (n-C18:0ACP) <=> acyl carrier protein + Stearoyl-CoA (n-C18:0CoA) | cytosol | 2.3.1.180 | WP_002785051.1 or CCO10_RS00510 | -
tetradecanoyl-ACP[acyl-carrier-protein] transferase | CoA + Myristoyl-ACP (n-C14:0ACP) <=> acyl carrier protein + Tetradecanoyl-CoA (n-C14:0CoA) | cytosol | 2.3.1.180 | CCO10_RS00510 or WP_002785051.1 | -
myristoyl-1-acylglycerol-3-phosphate O-acyltransferase | 1-tetradecanoyl-sn-glycerol 3-phosphate + Tetradecanoyl-CoA (n-C14:0CoA) => CoA + 1,2-ditetradecanoyl-sn-glycerol 3-phosphate | cytosol | 2.3.1.51 | WP_032685632.1 or CCO10_RS08985 | -
CDP-diacylglycerol synthetase (n-C14:0) | CTP + H+ + 1,2-ditetradecanoyl-sn-glycerol 3-phosphate => CDP-1,2-ditetradecanoylglycerol + Diphosphate | cytosol | 2.7.7.41 | WP_002783928.1 or CCO10_RS04340 | -
Phosphatidylglycerol synthase (n-C14:0) | CDP-1,2-ditetradecanoylglycerol + Glycerol 3-phosphate => CMP + H+ + Phosphatidylglycerophosphate (ditetradecanoyl, n-C14:0) | cytosol | 2.7.8.5 | CCO10_RS07060 or WP_002783343.1 | -
phosphatidylglycerol phosphate phosphatase (n-C14:0) | H2O + Phosphatidylglycerophosphate (ditetradecanoyl, n-C14:0) => Phosphatidylglycerol (ditetradecanoyl, n-C14:0) + phosphate | cytosol | 3.1.3.27 | CCO10_RS06635 or FOC43_RS08120 | -
Phosphatidylserine syntase (n-C14:0) | CDP-1,2-ditetradecanoylglycerol + L-serine => CMP + H+ + phosphatidylserine (ditetradecanoyl, n-C14:0) | cytosol | 2.7.8.8 | pssA or CCO10_RS05110 | -
Phosphatidylserine decarboxylase (n-C14:0) | H+ + phosphatidylserine (ditetradecanoyl, n-C14:0) => CO2 + phosphatidylethanolamine (ditetradecanoyl, n-C14:0) | cytosol | 4.1.1.65 | FOC43_RS03415 or CCO10_RS04945 | -
stearoyl-1-acylglycerol-3-phosphate O-acyltransferase | 1-octadecanoyl-sn-glycerol 3-phosphate + Stearoyl-CoA (n-C18:0CoA) => CoA + 1,2-dioctadecanoyl-sn-glycerol 3-phosphate | cytosol | 2.3.1.51 | WP_032685632.1 or CCO10_RS08985 | -
CDP-diacylglycerol synthetase (n-C18:0) | CTP + H+ + 1,2-dioctadecanoyl-sn-glycerol 3-phosphate => CDP-1,2-dioctadecanoylglycerol + Diphosphate | cytosol | 2.7.7.41 | WP_002783928.1 or CCO10_RS04340 | -
Phosphatidylglycerol synthase (n-C18:0) | CDP-1,2-dioctadecanoylglycerol + Glycerol 3-phosphate => CMP + H+ + Phosphatidylglycerophosphate (dioctadecanoyl, n-C18:0) | cytosol | 2.7.8.5 | CCO10_RS07060 or WP_002783343.1 | -
phosphatidylglycerol phosphate phosphatase (n-C18:0) | H2O + Phosphatidylglycerophosphate (dioctadecanoyl, n-C18:0) => Phosphatidylglycerol (dioctadecanoyl, n-C18:0) + phosphate | cytosol | 3.1.3.27 | FOC43_RS08120 or CCO10_RS06635 | -
stearoyl-cardiolipin synthase | 2 Phosphatidylglycerol (dioctadecanoyl, n-C18:0) <=> cardiolipin (tetraoctadecanoyl, n-C18:0) + Glycerol | cytosol | 2.7.8.- | - | -
anteisoheptadecanoyl-cardiolipin synthase | 2 Phosphatidylglycerol (14-methyl-hexadecanoyl, anteiso-C17) <=> cardiolipin (14-methyl-hexadecanoyl, anteiso-C17) + Glycerol | cytosol | 2.7.8.- | - | -
isoheptadecanoyl-cardiolipin synthase | 2 Phosphatidylglycerol (15-methyl-hexadecanoyl, iso-C17) <=> cardiolipin (15-methyl-hexadecanoyl, iso-C17) + Glycerol | cytosol | 2.7.8.- | - | -
Phosphatidylserine syntase (n-C18:0) | CDP-1,2-dioctadecanoylglycerol + L-serine => CMP + H+ + phosphatidylserine (dioctadecanoyl, n-C18:0) | cytosol | 2.7.8.8 | pssA or CCO10_RS05110 | -
Phosphatidylserine decarboxylase (n-C18:0) | H+ + phosphatidylserine (dioctadecanoyl, n-C18:0) => CO2 + phosphatidylethanolamine (dioctadecanoyl, n-C18:0) | cytosol | 4.1.1.65 | FOC43_RS03415 or CCO10_RS04945 | -
palmitoyl-1-acylglycerol-3-phosphate O-acyltransferase | 1-hexadecanoyl-sn-glycerol 3-phosphate + Palmitoyl-CoA (n-C16:0CoA) => CoA + 1,2-dihexadecanoyl-sn-glycerol 3-phosphate | cytosol | 2.3.1.51 | WP_032685632.1 or CCO10_RS08985 | -
CDP-diacylglycerol synthetase (n-C16:0) | CTP + H+ + 1,2-dihexadecanoyl-sn-glycerol 3-phosphate => CDP-1,2-dihexadecanoylglycerol + Diphosphate | cytosol | 2.7.7.41 | WP_002783928.1 or CCO10_RS04340 | -
Phosphatidylglycerol synthase (n-C16:0) | CDP-1,2-dihexadecanoylglycerol + Glycerol 3-phosphate => CMP + H+ + Phosphatidylglycerophosphate (dihexadecanoyl, n-C16:0) | cytosol | 2.7.8.5 | CCO10_RS07060 or WP_002783343.1 | -
phosphatidylglycerol phosphate phosphatase (n-C16:0) | H2O + Phosphatidylglycerophosphate (dihexadecanoyl, n-C16:0) => Phosphatidylglycerol (dihexadecanoyl, n-C16:0) + phosphate | cytosol | 3.1.3.27 | FOC43_RS08120 or CCO10_RS06635 | -
Phosphatidylserine syntase (n-C16:0) | CDP-1,2-dihexadecanoylglycerol + L-serine => CMP + H+ + phosphatidylserine (dihexadecanoyl, n-C16:0) | cytosol | 2.7.8.8 | pssA or CCO10_RS05110 | -
Phosphatidylserine decarboxylase (n-C16:0) | H+ + phosphatidylserine (dihexadecanoyl, n-C16:0) => CO2 + phosphatidylethanolamine (dihexadecanoyl, n-C16:0) | cytosol | 4.1.1.65 | CCO10_RS04945 or FOC43_RS03415 | -
isotetradecanoyl-1-acylglycerol-3-phosphate O-acyltransferase | 1-isotetradecanoyl-sn-glycerol 3-phosphate (12-methyl-tridecanoyl, iso-C14) + fa1coa,Iso-C14:0 CoA Isotetradecanoyl-CoA => CoA + H+ + 1,2-diisotetradecanoyl-sn-glycerol 3-phosphate (12-methyl-tridecanoyl, iso-C14) | cytosol | 2.3.1.51 | WP_032685632.1 or CCO10_RS08985 | -
isotetradecanoyl-phosphatidate cytidylyltransferase | CTP + H+ + 1,2-diisotetradecanoyl-sn-glycerol 3-phosphate (12-methyl-tridecanoyl, iso-C14) => CDP-1,2-diisotetradecanoylglycerol (12-methyl-tridecanoyl, iso-C14) + Diphosphate | cytosol | 2.7.7.41 | WP_002783928.1 or CCO10_RS04340 | -
isotetradecanoyl-CDPdiacylglycerolsn-glycerol-3-phosphate 3-phosphatidyltransferase | CDP-1,2-diisotetradecanoylglycerol (12-methyl-tridecanoyl, iso-C14) + Glycerol 3-phosphate => CMP + H+ + Phosphatidylglycerophosphate (12-methyltridecanoyl, iso-C14) | cytosol | 2.7.8.5 | WP_002783343.1 or CCO10_RS07060 | -
isotetradecanoyl-Phosphatidylglycerophosphate phosphohydrolase | H2O + Phosphatidylglycerophosphate (12-methyltridecanoyl, iso-C14) => Phosphatidylglycerol (12-methyltridecanoyl, iso-C14) + phosphate | cytosol | 3.1.3.27 | CCO10_RS06635 or FOC43_RS08120 | -
isotetradecanoyl-CDPdiacylglycerol-serine O-phosphatidyltransferase | CDP-1,2-diisotetradecanoylglycerol (12-methyl-tridecanoyl, iso-C14) + L-serine => CMP + H+ + Phosphatidylserine (12-methyl-tridecanoyl, iso-C14) | cytosol | 2.7.8.8 | CCO10_RS05110 or pssA | -
isotetradecanoyl-phosphatidylserine decarboxylase | H+ + Phosphatidylserine (12-methyl-tridecanoyl, iso-C14) => CO2 + Phosphatidylethanolamine (12-methyl-tridecanoyl, iso-C14) | cytosol | 4.1.1.65 | FOC43_RS03415 or CCO10_RS04945 | -
isotetradecanoyl-glycerol-3-phosphate O-acyltransferase | Glycerol 3-phosphate + H+ + fa1coa,Iso-C14:0 CoA Isotetradecanoyl-CoA => 1-isotetradecanoyl-sn-glycerol 3-phosphate (12-methyl-tridecanoyl, iso-C14) + CoA | cytosol | 2.3.1.15 | plsY or (CCO10_RS07835 and CCO10_RS07695) | -
isopentadecanoyl-1-acylglycerol-3-phosphate O-acyltransferase | 1-isopentadecanoyl-sn-glycerol 3-phosphate (13-methyl-tetradecanoyl, iso-C15) + fa3coa,Iso-C15:0 CoA Isopentadecanoyl-CoA => CoA + H+ + 1,2-diisopentadecanoyl-sn-glycerol 3-phosphate (13-methyl-tetradecanoyl, iso-C15) | cytosol | 2.3.1.51 | CCO10_RS08985 or WP_032685632.1 | -
isopentadecanoyl-phosphatidate cytidylyltransferase | CTP + H+ + 1,2-diisopentadecanoyl-sn-glycerol 3-phosphate (13-methyl-tetradecanoyl, iso-C15) => CDP-1,2-diisopentadecanoylglycerol (13-methyl-tetradecanoyl, iso-C15) + Diphosphate | cytosol | 2.7.7.41 | WP_002783928.1 or CCO10_RS04340 | -
isopentadecanoyl-CDPdiacylglycerolsn-glycerol-3-phosphate 3-phosphatidyltransferase | CDP-1,2-diisopentadecanoylglycerol (13-methyl-tetradecanoyl, iso-C15) + Glycerol 3-phosphate => CMP + H+ + Phosphatidylglycerophosphate (13-methyltetradecanoyl, iso-C15) | cytosol | 2.7.8.5 | WP_002783343.1 or CCO10_RS07060 | -
isopentadecanoyl-Phosphatidylglycerophosphate phosphohydrolase | H2O + Phosphatidylglycerophosphate (13-methyltetradecanoyl, iso-C15) => Phosphatidylglycerol (13-methyltetradecanoyl, iso-C15) + phosphate | cytosol | 3.1.3.27 | CCO10_RS06635 or FOC43_RS08120 | -
isopentadecanoyl-CDPdiacylglycerol-serine O-phosphatidyltransferase | CDP-1,2-diisopentadecanoylglycerol (13-methyl-tetradecanoyl, iso-C15) + L-serine => CMP + H+ + Phosphatidylserine (13-methyl-tetradecanoyl, iso-C15) | cytosol | 2.7.8.8 | CCO10_RS05110 or pssA | -
isopentadecanoyl-phosphatidylserine decarboxylase | H+ + Phosphatidylserine (13-methyl-tetradecanoyl, iso-C15) => CO2 + Phosphatidylethanolamine (13-methyl-tetradecanoyl, iso-C15) | cytosol | 4.1.1.65 | FOC43_RS03415 or CCO10_RS04945 | -
isopentadecanoyl-glycerol-3-phosphate O-acyltransferase | Glycerol 3-phosphate + H+ + fa3coa,Iso-C15:0 CoA Isopentadecanoyl-CoA => 1-isopentadecanoyl-sn-glycerol 3-phosphate (13-methyl-tetradecanoyl, iso-C15) + CoA | cytosol | 2.3.1.15 | plsY or (CCO10_RS07695 and CCO10_RS07835) | -
isoheptadecanoyl-1-acylglycerol-3-phosphate O-acyltransferase | 1-isoheptadecanoyl-sn-glycerol 3-phosphate (15-methyl-hexadecanoyl, iso-C17) + fa11coa, Iso-C17:0 CoA Isoheptadecanoyl-CoA => CoA + 1,2-diisoheptadecanoyl-sn-glycerol 3-phosphate (15-methyl-hexadecanoyl, iso-C17) | cytosol | 2.3.1.51 | WP_032685632.1 or CCO10_RS08985 | -
isoheptadecanoyl-phosphatidate cytidylyltransferase | CTP + H+ + 1,2-diisoheptadecanoyl-sn-glycerol 3-phosphate (15-methyl-hexadecanoyl, iso-C17) => CDP-1,2-diisoheptadecanoylglycerol (15-methyl-hexadecanoyl, iso-C17) + Diphosphate | cytosol | 2.7.7.41 | CCO10_RS04340 or WP_002783928.1 | -
isoheptadecanoyl-CDPdiacylglycerolsn-glycerol-3-phosphate 3-phosphatidyltransferase | CDP-1,2-diisoheptadecanoylglycerol (15-methyl-hexadecanoyl, iso-C17) + Glycerol 3-phosphate => CMP + H+ + Phosphatidylglycerophosphate (15-methyl-hexadecanoyl, iso-C17) | cytosol | 2.7.8.5 | CCO10_RS07060 or WP_002783343.1 | -
isoheptadecanoyl-Phosphatidylglycerophosphate phosphohydrolase | H2O + Phosphatidylglycerophosphate (15-methyl-hexadecanoyl, iso-C17) => Phosphatidylglycerol (15-methyl-hexadecanoyl, iso-C17) + phosphate | cytosol | 3.1.3.27 | CCO10_RS06635 or FOC43_RS08120 | -
isoheptadecanoyl-CDPdiacylglycerol-serine O-phosphatidyltransferase | CDP-1,2-diisoheptadecanoylglycerol (15-methyl-hexadecanoyl, iso-C17) + L-serine => CMP + H+ + Phosphatidylserine (15-methyl-hexadecanoyl, iso-C17) | cytosol | 2.7.8.8 | CCO10_RS05110 or pssA | -
isoheptadecanoyl-phosphatidylserine decarboxylase | H+ + Phosphatidylserine (15-methyl-hexadecanoyl, iso-C17) => CO2 + Phosphatidylethanolamine (15-methyl-hexadecanoyl, iso-C17) | cytosol | 4.1.1.65 | FOC43_RS03415 or CCO10_RS04945 | -
isoheptadecanoyl-glycerol-3-phosphate O-acyltransferase | Glycerol 3-phosphate + fa11coa, Iso-C17:0 CoA Isoheptadecanoyl-CoA => 1-isoheptadecanoyl-sn-glycerol 3-phosphate (15-methyl-hexadecanoyl, iso-C17) + CoA | cytosol | 2.3.1.15 | plsY or (CCO10_RS07835 and CCO10_RS07695) | -
isohexadecanoyl-1-acylglycerol-3-phosphate O-acyltransferase | 1-isohexadecanoyl-sn-glycerol 3-phosphate (14-methyl-pentadecanoyl, iso-C16) + fa6coa,Iso-C16:0 CoA Isohexadecanoyl-CoA => CoA + H+ + 1,2-diisohexadecanoyl-sn-glycerol 3-phosphate (14-methyl-pentadecanoyl, iso-C16) | cytosol | 2.3.1.51 | WP_032685632.1 or CCO10_RS08985 | -
isohexadecanoyl-phosphatidate cytidylyltransferase | CTP + H+ + 1,2-diisohexadecanoyl-sn-glycerol 3-phosphate (14-methyl-pentadecanoyl, iso-C16) => CDP-1,2-diisohexadecanoylglycerol (14-methyl-pentadecanoyl, iso-C16) + Diphosphate | cytosol | 2.7.7.41 | WP_002783928.1 or CCO10_RS04340 | -
isohexadecanoyl-CDPdiacylglycerolsn-glycerol-3-phosphate 3-phosphatidyltransferase | CDP-1,2-diisohexadecanoylglycerol (14-methyl-pentadecanoyl, iso-C16) + Glycerol 3-phosphate => CMP + H+ + Phosphatidylglycerophosphate (14-methylpentadecanoyl, iso-C16) | cytosol | 2.7.8.5 | CCO10_RS07060 or WP_002783343.1 | -
isohexadecanoyl-Phosphatidylglycerophosphate phosphohydrolase | H2O + Phosphatidylglycerophosphate (14-methylpentadecanoyl, iso-C16) => Phosphatidylglycerol (14-methylpentadecanoyl, iso-C16) + phosphate | cytosol | 3.1.3.27 | CCO10_RS06635 or FOC43_RS08120 | -
isohexadecanoyl-CDPdiacylglycerol-serine O-phosphatidyltransferase | CDP-1,2-diisohexadecanoylglycerol (14-methyl-pentadecanoyl, iso-C16) + L-serine => CMP + H+ + Phosphatidylserine (14-methyl-pentadecanoyl, iso-C16) | cytosol | 2.7.8.8 | CCO10_RS05110 or pssA | -
isohexadecanoyl-phosphatidylserine decarboxylase | H+ + Phosphatidylserine (14-methyl-pentadecanoyl, iso-C16) => CO2 + Phosphatidylethanolamine (14-methyl-pentadecanoyl, iso-C16) | cytosol | 4.1.1.65 | FOC43_RS03415 or CCO10_RS04945 | -
isohexadecanoyl-glycerol-3-phosphate O-acyltransferase | Glycerol 3-phosphate + H+ + fa6coa,Iso-C16:0 CoA Isohexadecanoyl-CoA => 1-isohexadecanoyl-sn-glycerol 3-phosphate (14-methyl-pentadecanoyl, iso-C16) + CoA | cytosol | 2.3.1.15 | plsY or (CCO10_RS07835 and CCO10_RS07695) | -
anteisopentadecanoyl-1-acylglycerol-3-phosphate O-acyltransferase | 1-anteisopentadecanoyl-sn-glycerol 3-phosphate (12-methyl-tetradecanoyl, anteiso-C15) + fa4coa,Anteiso-C15:0 CoA Anteisopentadecanoyl-CoA => CoA + H+ + 1,2-dianteisopentadecanoyl-sn-glycerol 3-phosphate (12-methyl-tetradecanoyl, anteiso-C15) | cytosol | 2.3.1.51 | WP_032685632.1 or CCO10_RS08985 | -
anteisopentadecanoyl-phosphatidate cytidylyltransferase | CTP + H+ + 1,2-dianteisopentadecanoyl-sn-glycerol 3-phosphate (12-methyl-tetradecanoyl, anteiso-C15) => CDP-1,2-dianteisopentadecanoylglycerol (12-methyl-tetradecanoyl, anteiso-C15) + Diphosphate | cytosol | 2.7.7.41 | CCO10_RS04340 or WP_002783928.1 | -
anteisopentadecanoyl-CDPdiacylglycerolsn-glycerol-3-phosphate 3-phosphatidyltransferase | CDP-1,2-dianteisopentadecanoylglycerol (12-methyl-tetradecanoyl, anteiso-C15) + Glycerol 3-phosphate => CMP + H+ + Phosphatidylglycerophosphate (12-methyl-tetradecanoyl, anteiso-C15) | cytosol | 2.7.8.5 | WP_002783343.1 or CCO10_RS07060 | -
anteisopentadecanoyl-Phosphatidylglycerophosphate phosphohydrolase | H2O + Phosphatidylglycerophosphate (12-methyl-tetradecanoyl, anteiso-C15) => Phosphatidylglycerol (12-methyl-tetradecanoyl, anteiso-C15) + phosphate | cytosol | 3.1.3.27 | CCO10_RS06635 or FOC43_RS08120 | -
anteisopentadecanoyl-CDPdiacylglycerol-serine O-phosphatidyltransferase | CDP-1,2-dianteisopentadecanoylglycerol (12-methyl-tetradecanoyl, anteiso-C15) + L-serine => CMP + H+ + Phosphatidylserine (12-methyl-tetradecanoyl, anteiso-C15) | cytosol | 2.7.8.8 | pssA or CCO10_RS05110 | -
anteisopentadecanoyl-phosphatidylserine decarboxylase | H+ + Phosphatidylserine (12-methyl-tetradecanoyl, anteiso-C15) => CO2 + Phosphatidylethanolamine (12-methyl-tetradecanoyl, anteiso-C15) | cytosol | 4.1.1.65 | FOC43_RS03415 or CCO10_RS04945 | -
anteisopentadecanoyl-glycerol-3-phosphate O-acyltransferase | fa4coa,Anteiso-C15:0 CoA Anteisopentadecanoyl-CoA + Glycerol 3-phosphate + H+ => 1-anteisopentadecanoyl-sn-glycerol 3-phosphate (12-methyl-tetradecanoyl, anteiso-C15) + CoA | cytosol | 2.3.1.15 | plsY or (CCO10_RS07835 and CCO10_RS07695) | -
anteisoheptadecanoyl-1-acylglycerol-3-phosphate O-acyltransferase | 1-anteisoheptadecanoyl-sn-glycerol 3-phosphate (14-methyl-hexadecanoyl, anteiso-C17) + fa12coa,Anteiso-C17:0 CoA Anteisoheptadecanoyl-CoA => CoA + 1,2-dianteisoheptadecanoyl-sn-glycerol 3-phosphate (14-methyl-hexadecanoyl, anteiso-C17) | cytosol | 2.3.1.51 | CCO10_RS08985 or WP_032685632.1 | -
anteisoheptadecanoyl-phosphatidate cytidylyltransferase | CTP + H+ + 1,2-dianteisoheptadecanoyl-sn-glycerol 3-phosphate (14-methyl-hexadecanoyl, anteiso-C17) => CDP-1,2-dianteisoheptadecanoylglycerol (14-methyl-hexadecanoyl, anteiso-C17) + Diphosphate | cytosol | 2.7.7.41 | CCO10_RS04340 or WP_002783928.1 | -
anteisoheptadecanoyl-CDPdiacylglycerolsn-glycerol-3-phosphate 3-phosphatidyltransferase | CDP-1,2-dianteisoheptadecanoylglycerol (14-methyl-hexadecanoyl, anteiso-C17) + Glycerol 3-phosphate => CMP + H+ + Phosphatidylglycerophosphate (14-methyl-hexadecanoyl, anteiso-C17) | cytosol | 2.7.8.5 | CCO10_RS07060 or WP_002783343.1 | -
anteisoheptadecanoyl-Phosphatidylglycerophosphate phosphohydrolase | H2O + Phosphatidylglycerophosphate (14-methyl-hexadecanoyl, anteiso-C17) => Phosphatidylglycerol (14-methyl-hexadecanoyl, anteiso-C17) + phosphate | cytosol | 3.1.3.27 | CCO10_RS06635 or FOC43_RS08120 | -
anteisoheptadecanoyl-CDPdiacylglycerol-serine O-phosphatidyltransferase | CDP-1,2-dianteisoheptadecanoylglycerol (14-methyl-hexadecanoyl, anteiso-C17) + L-serine => CMP + H+ + Phosphatidylserine (14-methyl-hexadecanoyl, anteiso-C17) | cytosol | 2.7.8.8 | CCO10_RS05110 or pssA | -
anteisoheptadecanoyl-phosphatidylserine decarboxylase | H+ + Phosphatidylserine (14-methyl-hexadecanoyl, anteiso-C17) => CO2 + Phosphatidylethanolamine (14-methyl-hexadecanoyl, anteiso-C17) | cytosol | 4.1.1.65 | CCO10_RS04945 or FOC43_RS03415 | -
anteisoheptadecanoyl-glycerol-3-phosphate O-acyltransferase | fa12coa,Anteiso-C17:0 CoA Anteisoheptadecanoyl-CoA + Glycerol 3-phosphate => 1-anteisoheptadecanoyl-sn-glycerol 3-phosphate (14-methyl-hexadecanoyl, anteiso-C17) + CoA | cytosol | 2.3.1.15 | plsY or (CCO10_RS07695 and CCO10_RS07835) | -
N-Acyl-L-amino-acid amidohydrolase | N-Acyl-L-amino acid + H2O <=> R total + H+ + L-2-Amino acid | cytosol | - | WP_002783323.1 | -
6-carboxyhexanoate-CoA ligase | ATP + CoA + Pimelate => AMP + Pimeloyl-CoA + Diphosphate | cytosol | 6.2.1.14 | - | -
Choline dehydrogenase (NADP) | Choline + NADP+ <=> betaine aldehyde + H+ + NADPH | cytosol | - | WP_002784943.1 or CCO10_RS03590 | -
diacylglycerol kinase (n-C12:0) | 1,2-Diacyl-sn-glycerol (didodecanoyl, n-C12:0) + ATP => ADP + H+ + 1,2-didodecanoyl-sn-glycerol 3-phosphate | cytosol | 2.7.1.107 | CCO10_RS01850 or FOC43_RS06245 | -
CDP-diacylglycerol synthetase (n-C12:0) | CTP + H+ + 1,2-didodecanoyl-sn-glycerol 3-phosphate => CDP-1,2-didodecanoylglycerol + Diphosphate | cytosol | 2.7.7.41 | WP_002783928.1 or CCO10_RS04340 | -
Phosphatidylglycerol synthase (n-C12:0) | CDP-1,2-didodecanoylglycerol + Glycerol 3-phosphate => CMP + H+ + Phosphatidylglycerophosphate (didodecanoyl, n-C12:0) | cytosol | 2.7.8.5 | WP_002783343.1 or CCO10_RS07060 | -
phosphatidylglycerol phosphate phosphatase (n-C14:0) | H2O + Phosphatidylglycerophosphate (didodecanoyl, n-C12:0) => Phosphatidylglycerol (didodecanoyl, n-C12:0) + phosphate | cytosol | 3.1.3.27 | CCO10_RS06635 or FOC43_RS08120 | -
Phosphatidylserine syntase (n-C12:0) | CDP-1,2-didodecanoylglycerol + L-serine => CMP + H+ + phosphatidylserine (didodecanoyl, n-C12:0) | cytosol | 2.7.8.8 | pssA or CCO10_RS05110 | -
Phosphatidylserine decarboxylase (n-C12:0) | H+ + phosphatidylserine (didodecanoyl, n-C12:0) => CO2 + phosphatidylethanolamine (didodecanoyl, n-C12:0) | cytosol | 4.1.1.65 | CCO10_RS04945 or FOC43_RS03415 | -
diacylglycerol kinase (n-C14:0) | 1,2-Diacyl-sn-glycerol (ditetradecanoyl, n-C14:0) + ATP => ADP + H+ + 1,2-ditetradecanoyl-sn-glycerol 3-phosphate | cytosol | 2.7.1.107 | FOC43_RS06245 or CCO10_RS01850 | -
diacylglycerol kinase (n-C14:1) | 1,2-Diacyl-sn-glycerol (ditetradec-7-enoyl, n-C14:1) + ATP => ADP + H+ + 1,2-ditetradec-7-enoyl-sn-glycerol 3-phosphate | cytosol | 2.7.1.107 | CCO10_RS01850 or FOC43_RS06245 | -
CDP-diacylglycerol synthetase (n-C14:1) | CTP + H+ + 1,2-ditetradec-7-enoyl-sn-glycerol 3-phosphate => CDP-1,2-ditetradec-7-enoylglycerol + Diphosphate | cytosol | 2.7.7.41 | CCO10_RS04340 or WP_002783928.1 | -
Phosphatidylglycerol synthase (n-C14:1) | CDP-1,2-ditetradec-7-enoylglycerol + Glycerol 3-phosphate => CMP + H+ + Phosphatidylglycerophosphate (ditetradec-7-enoyl, n-C14:1) | cytosol | 2.7.8.5 | WP_002783343.1 or CCO10_RS07060 | -
phosphatidylglycerol phosphate phosphatase (n-C14:1) | H2O + Phosphatidylglycerophosphate (ditetradec-7-enoyl, n-C14:1) => Phosphatidylglycerol (ditetradec-7-enoyl, n-C14:1) + phosphate | cytosol | 3.1.3.27 | FOC43_RS08120 or CCO10_RS06635 | -
Phosphatidylserine syntase (n-C14:1) | CDP-1,2-ditetradec-7-enoylglycerol + L-serine => CMP + H+ + phosphatidylserine (ditetradec-7-enoyl, n-C14:1) | cytosol | 2.7.8.8 | CCO10_RS05110 or pssA | -
Phosphatidylserine decarboxylase (n-C14:1) | H+ + phosphatidylserine (ditetradec-7-enoyl, n-C14:1) => CO2 + phosphatidylethanolamine (ditetradec-7-enoyl, n-C14:1) | cytosol | 4.1.1.65 | CCO10_RS04945 or FOC43_RS03415 | -
diacylglycerol kinase (n-C16:0) | 1,2-Diacyl-sn-glycerol (dihexadecanoyl, n-C16:0) + ATP => ADP + H+ + 1,2-dihexadecanoyl-sn-glycerol 3-phosphate | cytosol | 2.7.1.107 | CCO10_RS01850 or FOC43_RS06245 | -
diacylglycerol kinase (n-C16:1) | 1,2-Diacyl-sn-glycerol (dihexadec-9-enoyl, n-C16:1) + ATP => ADP + H+ + 1,2-dihexadec-9-enoyl-sn-glycerol 3-phosphate | cytosol | 2.7.1.107 | FOC43_RS06245 or CCO10_RS01850 | -
CDP-diacylglycerol synthetase (n-C16:1) | CTP + H+ + 1,2-dihexadec-9-enoyl-sn-glycerol 3-phosphate => CDP-1,2-dihexadec-9-enoylglycerol + Diphosphate | cytosol | 2.7.7.41 | CCO10_RS04340 or WP_002783928.1 | -
Phosphatidylglycerol synthase (n-C16:1) | CDP-1,2-dihexadec-9-enoylglycerol + Glycerol 3-phosphate => CMP + H+ + Phosphatidylglycerophosphate (dihexadec-9-enoyl, n-C16:1) | cytosol | 2.7.8.5 | WP_002783343.1 or CCO10_RS07060 | -
phosphatidylglycerol phosphate phosphatase (n-C16:1) | H2O + Phosphatidylglycerophosphate (dihexadec-9-enoyl, n-C16:1) => Phosphatidylglycerol (dihexadec-9-enoyl, n-C16:1) + phosphate | cytosol | 3.1.3.27 | FOC43_RS08120 or CCO10_RS06635 | -
Phosphatidylserine syntase (n-C16:1) | CDP-1,2-dihexadec-9-enoylglycerol + L-serine => CMP + H+ + phosphatidylserine (dihexadec-9-enoyl, n-C16:1) | cytosol | 2.7.8.8 | CCO10_RS05110 or pssA | -
Phosphatidylserine decarboxylase (n-C16:1) | H+ + phosphatidylserine (dihexadec-9-enoyl, n-C16:1) => CO2 + phosphatidylethanolamine (dihexadec-9enoyl, n-C16:1) | cytosol | 4.1.1.65 | CCO10_RS04945 or FOC43_RS03415 | -
diacylglycerol kinase (n-C18:0) | 1,2-Diacyl-sn-glycerol (dioctadecanoyl, n-C18:0) + ATP => ADP + H+ + 1,2-dioctadecanoyl-sn-glycerol 3-phosphate | cytosol | 2.7.1.107 | FOC43_RS06245 or CCO10_RS01850 | -
diacylglycerol kinase (n-C18:1) | 1,2-Diacyl-sn-glycerol (dioctadec-11-enoyl, n-C18:1) + ATP => ADP + H+ + 1,2-dioctadec-11-enoyl-sn-glycerol 3-phosphate | cytosol | 2.7.1.107 | CCO10_RS01850 or FOC43_RS06245 | -
CDP-diacylglycerol synthetase (n-C18:1) | CTP + H+ + 1,2-dioctadec-11-enoyl-sn-glycerol 3-phosphate => CDP-1,2-dioctadec-11-enoylglycerol + Diphosphate | cytosol | 2.7.7.41 | CCO10_RS04340 or WP_002783928.1 | -
Phosphatidylglycerol synthase (n-C18:1) | CDP-1,2-dioctadec-11-enoylglycerol + Glycerol 3-phosphate => CMP + H+ + Phosphatidylglycerophosphate (dioctadec-11-enoyl, n-C18:1) | cytosol | 2.7.8.5 | CCO10_RS07060 or WP_002783343.1 | -
phosphatidylglycerol phosphate phosphatase (n-C18:1) | H2O + Phosphatidylglycerophosphate (dioctadec-11-enoyl, n-C18:1) => Phosphatidylglycerol (dioctadec-11-enoyl, n-C18:1) + phosphate | cytosol | 3.1.3.27 | CCO10_RS06635 or FOC43_RS08120 | -
Phosphatidylserine syntase (n-C18:1) | CDP-1,2-dioctadec-11-enoylglycerol + L-serine => CMP + H+ + phosphatidylserine (dioctadec-11-enoyl, n-C18:1) | cytosol | 2.7.8.8 | CCO10_RS05110 or pssA | -
Phosphatidylserine decarboxylase (n-C18:1) | H+ + phosphatidylserine (dioctadec-11-enoyl, n-C18:1) => CO2 + phosphatidylethanolamine (dioctadec-11-enoyl, n-C18:1) | cytosol | 4.1.1.65 | FOC43_RS03415 or CCO10_RS04945 | -
Ethanolamine-Phosphate Cytidylyltransferase | (2-Aminoethyl)phosphonate + CTP + H+ => CMP-2-aminoethylphosphonate + Diphosphate | cytosol | 2.7.7.14 | CCO10_RS04605 | -
glycerol-3-phosphate acyltransferase (C12:0) | Dodecanoyl-ACP (n-C12:0ACP) + Glycerol 3-phosphate => 1-acyl-sn-glycerol 3-phosphate(2-) + acyl carrier protein | cytosol | 2.3.1.15 | plsY or (CCO10_RS07695 and CCO10_RS07835) | -
1-tetradecanoyl-sn-glycerol 3-phosphate O-acyltransferase (n-C12:0) | 1-acyl-sn-glycerol 3-phosphate(2-) + Dodecanoyl-ACP (n-C12:0ACP) => acyl carrier protein + 1,2-didodecanoyl-sn-glycerol 3-phosphate | cytosol | 2.3.1.51 | CCO10_RS08985 or WP_032685632.1 | -
glycerol-3-phosphate acyltransferase (C14:0) | Glycerol 3-phosphate + Myristoyl-ACP (n-C14:0ACP) => 1-tetradecanoyl-sn-glycerol 3-phosphate + acyl carrier protein | cytosol | 2.3.1.15 | plsY or (CCO10_RS07695 and CCO10_RS07835) | -
1-tetradecanoyl-sn-glycerol 3-phosphate O-acyltransferase (n-C14:0) | 1-tetradecanoyl-sn-glycerol 3-phosphate + Myristoyl-ACP (n-C14:0ACP) => acyl carrier protein + 1,2-ditetradecanoyl-sn-glycerol 3-phosphate | cytosol | 2.3.1.51 | WP_032685632.1 or CCO10_RS08985 | -
glycerol-3-phosphate acyltransferase (C14:1) | Glycerol 3-phosphate + cis-tetradec-7-enoyl-[acyl-carrier protein] (n-C14:1) => 1-tetradec-7-enoyl-sn-glycerol 3-phosphate + acyl carrier protein | cytosol | 2.3.1.15 | plsY or (CCO10_RS07695 and CCO10_RS07835) | -
1-tetradec-7-enoyl-sn-glycerol 3-phosphate O-acyltransferase (n-C14:1) | 1-tetradec-7-enoyl-sn-glycerol 3-phosphate + cis-tetradec-7-enoyl-[acyl-carrier protein] (n-C14:1) => acyl carrier protein + 1,2-ditetradec-7-enoyl-sn-glycerol 3-phosphate | cytosol | 2.3.1.51 | WP_032685632.1 or CCO10_RS08985 | -
glycerol-3-phosphate acyltransferase (C16:0) | Glycerol 3-phosphate + Palmitoyl-ACP (n-C16:0ACP) => 1-hexadecanoyl-sn-glycerol 3-phosphate + acyl carrier protein | cytosol | 2.3.1.15 | plsY or (CCO10_RS07835 and CCO10_RS07695) | -
1-hexadecanoyl-sn-glycerol 3-phosphate O-acyltransferase (n-C16:0) | 1-hexadecanoyl-sn-glycerol 3-phosphate + Palmitoyl-ACP (n-C16:0ACP) => acyl carrier protein + 1,2-dihexadecanoyl-sn-glycerol 3-phosphate | cytosol | 2.3.1.51 | WP_032685632.1 or CCO10_RS08985 | -
glycerol-3-phosphate acyltransferase (C16:1) | Glycerol 3-phosphate + cis-hexadec-9-enoyl-[acyl-carrier protein] (n-C16:1) => 1-hexadec-9-enoyl-sn-glycerol 3-phosphate + acyl carrier protein | cytosol | 2.3.1.15 | plsY or (CCO10_RS07695 and CCO10_RS07835) | -
1-hexadec-7-enoyl-sn-glycerol 3-phosphate O-acyltransferase (n-C16:1) | 1-hexadec-9-enoyl-sn-glycerol 3-phosphate + cis-hexadec-9-enoyl-[acyl-carrier protein] (n-C16:1) => acyl carrier protein + 1,2-dihexadec-9-enoyl-sn-glycerol 3-phosphate | cytosol | 2.3.1.51 | WP_032685632.1 or CCO10_RS08985 | -
glycerol-3-phosphate acyltransferase (C18:0) | Glycerol 3-phosphate + Octadecanoyl-ACP (n-C18:0ACP) => 1-octadecanoyl-sn-glycerol 3-phosphate + acyl carrier protein | cytosol | 2.3.1.15 | plsY or (CCO10_RS07835 and CCO10_RS07695) | -
1-octadecanoyl-sn-glycerol 3-phosphate O-acyltransferase (n-C18:0) | 1-octadecanoyl-sn-glycerol 3-phosphate + Octadecanoyl-ACP (n-C18:0ACP) => acyl carrier protein + 1,2-dioctadecanoyl-sn-glycerol 3-phosphate | cytosol | 2.3.1.51 | CCO10_RS08985 or WP_032685632.1 | -
glycerol-3-phosphate acyltransferase (C18:1) | Glycerol 3-phosphate + cis-octadec-11-enoyl-[acyl-carrier protein] (n-C18:1) => 1-octadec-11-enoyl-sn-glycerol 3-phosphate + acyl carrier protein | cytosol | 2.3.1.15 | plsY or (CCO10_RS07835 and CCO10_RS07695) | -
1-octadec-7-enoyl-sn-glycerol 3-phosphate O-acyltransferase (n-C18:1) | 1-octadec-11-enoyl-sn-glycerol 3-phosphate + cis-octadec-11-enoyl-[acyl-carrier protein] (n-C18:1) => acyl carrier protein + 1,2-dioctadec-11-enoyl-sn-glycerol 3-phosphate | cytosol | 2.3.1.51 | WP_032685632.1 or CCO10_RS08985 | -
Glycerol-3-Phosphate Dehydrogenase (NAD) | Glycerol 3-phosphate + NAD+ <=> Dihydroxyacetone phosphate + H+ + NADH | cytosol | 1.1.1.94 | CCO10_RS02365 or CCO10_RS02365 | -
Acyl-CoA:glycerone-phosphate O-acyltransferase | Acyl coenzyme A + Dihydroxyacetone phosphate <=> 1-acylglycerone 3-phosphate(2-) + CoA + H+ | cytosol | - | WP_002783526.1 or CCO10_RS06425 | -
glycerol-3-phosphate dehydrogenase (NADP) | Glycerol 3-phosphate + NADP+ => Dihydroxyacetone phosphate + H+ + NADPH | cytosol | 1.1.1.94 | CCO10_RS02365 or CCO10_RS02365 | -
glycerol-3-phosphate dehydrogenase (ubiquinone-8) | Glycerol 3-phosphate + Ubiquinone-8 => Dihydroxyacetone phosphate + Ubiquinol-8 | cytosol | 1.1.99.5 | WP_002784382.1 | -
glycerol 3 phosphate dehydrogenase FAD irreversible | FAD + Glycerol 3-phosphate => Dihydroxyacetone phosphate + FADH2 | cytosol | - | WP_002784382.1 | -
Phosphatidylcholine:Sterol O-Acyltransferase | cholesterol + Phosphatidylcholine => lysophosphatidylcholine + cholesterol ester | cytosol | 2.3.1.43 | CCO10_RS07570 or WP_002783227.1 | -
Lysolecithin 2,3-acylmutase | 2-Acyl-Sn-Glycero-3-Phosphocholine <=> lysophosphatidylcholine | cytosol | - | CCO10_RS04615 or glmM or CCO10_RS07845 | -
anteisoheptadecanoyl-Diacylglycerol kinase | 1,2-Dianteisoheptadecanoyl-sn-glycerol + ATP => ADP + H+ + 1,2-dianteisoheptadecanoyl-sn-glycerol 3-phosphate (14-methyl-hexadecanoyl, anteiso-C17) | cytosol | 2.7.1.107 | FOC43_RS06245 or CCO10_RS01850 | -
anteisopentadecanoyl-Diacylglycerol kinase | 1,2-Dianteisopentadecanoyl-sn-glycerol + ATP => ADP + H+ + 1,2-dianteisopentadecanoyl-sn-glycerol 3-phosphate (12-methyl-tetradecanoyl, anteiso-C15) | cytosol | 2.7.1.107 | CCO10_RS01850 or FOC43_RS06245 | -
isoheptadecanoyl-Diacylglycerol kinase | 1,2-Diisoheptadecanoyl-sn-glycerol + ATP => ADP + H+ + 1,2-diisoheptadecanoyl-sn-glycerol 3-phosphate (15-methyl-hexadecanoyl, iso-C17) | cytosol | 2.7.1.107 | FOC43_RS06245 or CCO10_RS01850 | -
isohexadecanoyl-Diacylglycerol kinase | 1,2-Diisohexadecanoyl-sn-glycerol + ATP => ADP + H+ + 1,2-diisohexadecanoyl-sn-glycerol 3-phosphate (14-methyl-pentadecanoyl, iso-C16) | cytosol | 2.7.1.107 | FOC43_RS06245 or CCO10_RS01850 | -
isopentadecanoyl-Diacylglycerol kinase | 1,2-Diisopentadecanoyl-sn-glycerol + ATP => ADP + H+ + 1,2-diisopentadecanoyl-sn-glycerol 3-phosphate (13-methyl-tetradecanoyl, iso-C15) | cytosol | 2.7.1.107 | FOC43_RS06245 or CCO10_RS01850 | -
isotetradecanoyl-Diacylglycerol kinase | 1,2-Diisotetradecanoyl-sn-glycerol + ATP => ADP + H+ + 1,2-diisotetradecanoyl-sn-glycerol 3-phosphate (12-methyl-tridecanoyl, iso-C14) | cytosol | 2.7.1.107 | FOC43_RS06245 or CCO10_RS01850 | -
CTP:N-methylethanolamine-phosphate cytidylyltransferase | N-methylethanolaminium phosphate(1-) + CTP + H+ <=> CDP-N-methylethanolamine + Diphosphate | cytosol | - | CCO10_RS06650 | -
Phosphoethanolamine Cytidyltransferase | CTP + O-phosphonatoethanaminium(1-) + H+ => CDP-ethanolamine(1-) + Diphosphate | cytosol | 2.7.7.14 | CCO10_RS04605 | -
Alkyl Acylglycerol Phosphoethanolamine Transferase | 1-alkyl 2-acylglycerol + CDP-ethanolamine(1-) + H+ => 1-alkyl 2-acylglycerol 3-phosphoethanolamine + CMP + H2O | cytosol | - | mraY or CCO10_RS01880 | -

Genes: CCO10_RS00510, WP_002785051.1, WP_032685632.1, CCO10_RS08985, mraY, CCO10_RS01880, WP_002783323.1, WP_002784943.1, CCO10_RS03590, CCO10_RS01850, FOC43_RS06245, WP_002783928.1, CCO10_RS04340, CCO10_RS04605, plsY, CCO10_RS07695, CCO10_RS07835, CCO10_RS02365, WP_002784382.1, WP_002783526.1, CCO10_RS06425, CCO10_RS07570, WP_002783227.1, CCO10_RS04615, glmM, CCO10_RS07845, CCO10_RS06650, CCO10_RS06635, FOC43_RS08120, WP_002783343.1, CCO10_RS07060, CCO10_RS04945, FOC43_RS03415, pssA, CCO10_RS05110